beta-Alanine metabolism in Thauera humireducens
Subsystem of KBase model GCF_001051995.2, a genome-scale metabolic model of Thauera humireducens. It holds 4 reactions and 16 genes.
The model file names no subsystems; reactions are grouped by the subsystem or pathway that their identifiers have in BiGG, VMH, KEGG or MetaCyc, so a group may be only a fragment of its pathway.

1. 3-Hydroxypropionyl-CoA hydro-lyase, EC 4.2.1.116, 4.2.1.17
   3-Hydroxypropanoyl-CoA <-> H2O + Acrylyl-CoA  (cytosol)
   Genes: AC731_RS04580 and AC731_RS14145 and AC731_RS08210 and AC731_RS17460 and AC731_RS08490 and AC731_RS14135 and AC731_RS11890 and AC731_RS17420 and AC731_RS17835 and AC731_RS08500 and AC731_RS17405

2. L-aspartate 1-carboxy-lyase (beta-alanine-forming), EC 4.1.1.11, 4.1.1.15
   L-Aspartate + H+ -> CO2 + beta-Alanine  (cytosol)

3. 3-aminopropanal:NAD+ oxidoreductase, EC 1.2.1.-, 1.2.1.19, 1.2.1.3
   NADH + 2 H+ + beta-Alanine <-> H2O + NAD + 3-Aminopropanal  (cytosol)
   Genes: AC731_RS16440 and AC731_RS09595 and AC731_RS17195 and AC731_RS08195

4. (R)-Pantoate:beta-alanine ligase (AMP-forming), EC 6.3.2.1
   ATP + beta-Alanine + Pantoate -> PPi + AMP + 2 H+ + PAN  (cytosol)
   Genes: AC731_RS09255

Genes: AC731_RS04580, AC731_RS14145, AC731_RS08210, AC731_RS17460, AC731_RS08490, AC731_RS14135, AC731_RS11890, AC731_RS17420, AC731_RS17835, AC731_RS08500, AC731_RS17405, AC731_RS16440, AC731_RS09595, AC731_RS17195, AC731_RS08195, AC731_RS09255